AGORA2 Salmonella enterica subsp enterica serovar Agona str 48 E 08: NAD metabolism
Organism: Salmonella enterica subsp enterica serovar Agona str 48 E 08
20 reactions and 30 genes.

1. L-aspartate oxidase, EC 1.4.3.16
   L-aspartate + H2O + O2 → Hydrogen peroxide + Ammonium + Oxaloacetate  (cytosol)
   Genes: SA48_RS19225 or WP_000989185.1
   MetaNetX MNXR81763

2. L-aspartate oxidase, EC 1.4.3.16
   L-aspartate + Fumarate → H+ + Iminoaspartate + Succinate  (cytosol)

3. quinolinate synthase, EC 4.1.99.-
   Dihydroxyacetone phosphate + Iminoaspartate → 2 H2O + phosphate + quinolinate(2-)  (cytosol)
   Genes: 1265675.3.286.peg
   MetaNetX MNXR84092

4. Nicotinate-Nucleotide Diphosphorylase (Carboxylating), EC 2.4.2.19
   2 H+ + 5-Phospho-alpha-D-ribose 1-diphosphate + quinolinate(2-) → CO2 + Nicotinate D-ribonucleotide + Diphosphate  (cytosol)
   Genes: 1265675.3.1181.peg
   Rhea 12736; KEGG R03348; MetaNetX MNXR101980

5. Nicotinate-Nucleotide Adenylyltransferase, EC 2.7.7.1, 2.7.7.18
   ATP + H+ + Nicotinate D-ribonucleotide → Deamino-NAD+ + Diphosphate  (cytosol)
   Genes: 1265675.3.623_4.peg
   Rhea 22863; KEGG R03005; MetaNetX MNXR101978

6. NAD synthase (nh3), EC 6.3.1.5, 6.3.5.1
   ATP + Deamino-NAD+ + Ammonium → AMP + H+ + NAD+ + Diphosphate  (cytosol)
   Genes: 1265675.3.3156.peg
   Rhea 21191; KEGG R00189; MetaNetX MNXR101897

7. NAD Synthase (Glutamine-Hydrolysing), EC 6.3.5.1
   ATP + Deamino-NAD+ + L-glutamine + H2O → AMP + L-glutamate + H+ + NAD+ + Diphosphate  (cytosol)
   Genes: WP_000970051.1
   Rhea 24387; KEGG R00257; MetaNetX MNXR97678

8. Nicotinate-nucleotide dimethylbenzimidazole phosphoribosyltransferase, EC 2.4.2.21
   5,6-Dimethylbenzimidazole + Nicotinate D-ribonucleotide → N1-(5-Phospho-alpha-D-ribosyl)-5,6-dimethylbenzimidazole + H+ + Nicotinate  (cytosol)
   Genes: SA48_RS23055 or WP_001193986.1
   MetaNetX MNXR3837

9. NAPRTase, EC 2.4.2.11
   H+ + Nicotinate + 5-Phospho-alpha-D-ribose 1-diphosphate → Nicotinate D-ribonucleotide + Diphosphate  (cytosol)
   Genes: SA48_RS20665 or WP_000191407.1
   MetaNetX MNXR101910

10. Nicotinate D-Ribonucleotide Phosphohydrolase, EC 3.1.3.-, 3.1.3.5
   H2O + Nicotinate D-ribonucleotide → Nicotinate D-ribonucleoside + phosphate  (cytosol)
   Genes: SA48_RS19560 or SA48_RS09065 or SA48_RS24575
   Rhea 30938; KEGG R03346; MetaNetX MNXR102027

11. nucleotide phosphatase, EC 2.4.2.1
   H+ + Nicotinate + alpha-D-Ribose 1-phosphate ⇌ Nicotinate D-ribonucleoside + phosphate  (cytosol)
   Genes: SA48_RS19865 or (WP_001119748.1 or WP_000224864.1)
   MetaNetX MNXR3856

12. L-aspartate oxidase, EC 1.4.3.16
   L-aspartate + O2 → Hydrogen peroxide + H+ + Iminoaspartate  (cytosol)
   Genes: 1265675.3.2736.peg
   MetaNetX MNXR81767

13. NAD Kinase, EC 2.7.1.23
   ATP + NAD+ → ADP + H+ + NADP+  (cytosol)
   Genes: SA48_RS20430
   Rhea 18632; KEGG R00104; MetaNetX MNXR101882

14. NAD kinase (dTTP), EC 2.7.1.23
   dTTP + NAD+ → dTDP + H+ + NADP+  (cytosol)
   Genes: SA48_RS20430
   MetaNetX MNXR94325

15. NADP phosphatase, EC 3.1.3.-, 3.1.3.1, 3.1.3.2
   H2O + NADP+ → NAD+ + phosphate  (cytosol)
   Genes: WP_000830109.1

16. nicotinamide-nucleotide adenylyltransferase, EC 2.7.7.1, 2.7.7.18
   ATP + H+ + NMN → NAD+ + Diphosphate  (cytosol)
   Genes: SA48_RS19820 or SA48_RS09760
   Rhea 21363; KEGG R00137; MetaNetX MNXR95841

17. NMN phosphatase, EC 3.1.3.2
   ADP + H+ + NMN → ATP + N-Ribosylnicotinamide  (cytosol)
   Genes: SA48_RS19820 or SA48_RS19505
   MetaNetX MNXR4644

18. Purine-Nucleoside Phosphorylase, EC 2.4.2.-, 2.4.2.1
   phosphate + N-Ribosylnicotinamide ⇌ H+ + Nicotinamide + alpha-D-Ribose 1-phosphate  (cytosol)
   Genes: SA48_RS19865 or SA48_RS25185 or (WP_001119748.1 or WP_000224864.1)
   KEGG R02294; MetaNetX MNXR103048

19. nicotinamidase, EC 3.5.1.19
   H2O + Nicotinamide → Nicotinate + Ammonium  (cytosol)
   Genes: SA48_RS21170
   MetaNetX MNXR83458

20. NAD(P) transhydrogenase (B-specific), EC 1.6.1.1
   NAD+ + NADPH ⇌ NADH + NADP+  (cytosol)
   Genes: (WP_001120791.1 or SA48_RS24505) or SA48_RS12355 or (WP_000014056.1 or SA48_RS12350)
   MetaNetX MNXR3771

Genes: SA48_RS19225, WP_000989185.1, 1265675.3.2736.peg, SA48_RS20430, WP_000830109.1, 1265675.3.3156.peg, WP_000970051.1, SA48_RS20665, WP_000191407.1, SA48_RS19820, SA48_RS09760, SA48_RS19505, SA48_RS21170, 1265675.3.623_4.peg, SA48_RS23055, WP_001193986.1, 1265675.3.1181.peg, SA48_RS19865, WP_001119748.1, WP_000224864.1, SA48_RS19560, SA48_RS09065, SA48_RS24575, SA48_RS25185, 1265675.3.286.peg, WP_001120791.1, SA48_RS24505, SA48_RS12355, WP_000014056.1, SA48_RS12350